Inorganic Ion Transport and Metabolism in Prevotella buccalis ATCC 35310
Subsystem of EMBL GEMs Prevotella buccalis ATCC 35310, a genome-scale metabolic model of Prevotella buccalis ATCC 35310. It holds 22 reactions and 11 genes.
The model file names no subsystems; reactions are grouped by the subsystem or pathway that their identifiers have in BiGG, VMH, KEGG or MetaCyc, so a group may be only a fragment of its pathway.

1. Calcium / sodium antiporter (1:1)
   Calcium [cytosol] + Sodium [periplasm] ⇌ Sodium [cytosol] + Calcium [periplasm]
   Genes: WP_004350999.1

2. Cadmium (+2) transport in via permease (no H+)
   Cadmium [periplasm] → Cadmium [cytosol]
   Genes: WP_036880575.1

3. Chloride transport out via proton antiport (2:1) (periplasm)
   H+ [cytosol] + 2 Chloride [periplasm] → 2 Chloride [cytosol] + H+ [periplasm]
   Genes: WP_004349837.1

4. Cobalt transport in via permease (no H+)
   Co2+ [periplasm] → Co2+ [cytosol]
   Genes: WP_036880575.1

5. Copper transport in via permease (no H+)
   Cu2+ [periplasm] → Cu2+ [cytosol]
   Genes: WP_036880575.1

6. Iron (II) transport via ABC system (periplasm)
   ATP [cytosol] + H2O [cytosol] + Fe2+ [periplasm] → ADP [cytosol] + Fe2+ [cytosol] + H+ [cytosol] + Phosphate [cytosol]
   Genes: WP_004349055.1

7. Iron (+2) transport in via permease (no H+)
   Fe2+ [periplasm] → Fe2+ [cytosol]
   Genes: WP_036880575.1

8. Fe-enterobactin transport via ABC system (periplasm), EC 3.6.3.34
   ATP [cytosol] + H2O [cytosol] + Fe-enterobactin [periplasm] → ADP [cytosol] + Fe-enterobactin [cytosol] + H+ [cytosol] + Phosphate [cytosol]

9. Fe-enterobactin reduction (Fe(III)-unloading)
   FADH2 + 2 Fe-enterobactin → 2 Enterochelin + FAD + 2 Fe2+ + 2 H+  (cytosol)

10. Enterochelin transport (secretion periplasm)
   Enterochelin [periplasm] + H+ [periplasm] → H+ [cytosol] + Enterochelin [extracellular space]

11. Potassium transport in via proton symport (periplasm)
   H+ [periplasm] + Potassium [periplasm] → H+ [cytosol] + Potassium [cytosol]
   Genes: NQ518_RS07495 [WP_004349028_1] or WP_004349672.1 or (WP_004347509.1 and WP_004349672.1)

12. Magnesium (Mg+2) ABC transporter (ubtake, periplasm), EC 3.6.3.2
   ATP [cytosol] + H2O [cytosol] + Magnesium [periplasm] → ADP [cytosol] + H+ [cytosol] + Magnesium [cytosol] + Phosphate [cytosol]
   Genes: WP_004350586.1

13. Manganese transport in via permease (no H+)
   Mn2+ [periplasm] → Mn2+ [cytosol]
   Genes: WP_036880575.1

14. Sodium transport out via proton antiport (cytoplasm to periplasm)
   Sodium [cytosol] + H+ [periplasm] → H+ [cytosol] + Sodium [periplasm]
   Genes: WP_004349177.1 or WP_040562381.1

15. Ammonia reversible transport (periplasm)
   Ammonium [periplasm] ⇌ Ammonium [cytosol]
   Genes: none (spontaneous)

16. Nitrate transport in via nitrite antiport (periplasm)
   Nitrite [cytosol] + Nitrate [periplasm] → Nitrate [cytosol] + Nitrite [periplasm]

17. Salmochelin S4 Fe III transport via ABC system periplasm
   ATP [cytosol] + H2O [cytosol] + Salmochelin-S4-Fe-III [periplasm] → ADP [cytosol] + H+ [cytosol] + Phosphate [cytosol] + Salmochelin-S4-Fe-III [cytosol]

18. Salmochelin S4 Fe III reduction Fe III unloading
   FADH2 + 2 Salmochelin-S4-Fe-III → FAD + 2 Fe2+ + 2 H+ + 2 Salmochelin-S4  (cytosol)

19. Salmochelin S4 transport secretion periplasm
   H+ [periplasm] + Salmochelin-S4 [periplasm] → H+ [cytosol] + Salmochelin-S4 [extracellular space]

20. Sulfate transport in via proton symport (periplasm to cytoplasm)
   H+ [periplasm] + Sulfate [periplasm] → H+ [cytosol] + Sulfate [cytosol]

21. Zinc (Zn+2) ABC transporter, efflux (periplasm), EC 3.6.3.5
   ATP [cytosol] + H2O [cytosol] + Zinc [cytosol] → ADP [cytosol] + H+ [cytosol] + Phosphate [cytosol] + Zinc [periplasm]
   Genes: WP_004350329.1

22. Zinc transport in via permease (no H+)
   Zinc [periplasm] → Zinc [cytosol]
   Genes: WP_036880575.1

Genes: WP_004350999.1, WP_036880575.1, WP_004349837.1, WP_004349055.1, NQ518_RS07495, WP_004349672.1, WP_004347509.1, WP_004350586.1, WP_004349177.1, WP_040562381.1, WP_004350329.1